One subsystem of C_beijerinckii_791 (DriesClose/Validation-PaRMMoSaHN), a genome-scale metabolic model of an organism or community that the file does not name: 6 reactions and 5 genes.

reaction | equation | compartment | EC | gene rule | PMID
Acetyl-CoA:acetyl-CoA C-acetyltransferase | 2 Acetyl-CoA <-> CoA + Acetoacetyl-CoA | cytosol | 2.3.1.16, 2.3.1.9 | HFBJIN_02335 or HFBJIN_18645 | -
Isopentenyl-diphosphate delta3-delta2-isomerase | Isopentenyldiphosphate <-> DMAPP | cytosol | 5.3.3.2 | HFBJIN_15970 | -
butanoyl-CoA:acetyl-CoA C-butanoyltransferase | Acetyl-CoA + Butyryl-CoA <-> CoA + 3-Oxohexanoyl-CoA | cytosol | 2.3.1.9, 2.3.1.16 | HFBJIN_02335 or HFBJIN_18645 | -
ATP:(R)-mevalonate 5-phosphotransferase | ATP + Mevalonic acid -> H+ + ADP + 5-phosphomevalonate | cytosol | 2.7.1.36 | HFBJIN_05910 | -
phosphomevalonate decarboxylase | ATP + 5-phosphomevalonate -> Phosphate + CO2 + ADP + Isopentenyl phosphate | cytosol | 4.1.1.99 | HFBJIN_06980 | -
Isopentenyl phosphate isomerase | Isopentenyl phosphate <-> DMAP | cytosol | 5.3.3.2 | HFBJIN_15970 | -

Subsystem: mevalonate pathway II (archaea)